ecModel_batch (SysBioChalmers/EnzymeConstrained_humanModels): Transport reactions (part 23 of 33)
Organism: Homo sapiens
8155 reactions and 606 genes.

5503. HMR 8567
   maltodecaose [cytosol] → maltodecaose [extracellular]

5504. (reversible)
   maltodecaose [extracellular] → maltodecaose [cytosol]

5505. HMR_8586
   maltose [cytosol] → maltose [extracellular]
   Genes: SLC2A3

5506. (reversible)
   maltose [extracellular] → maltose [cytosol]
   Genes: SLC2A3

5507. HMR 8588
   maltose [cytosol] → maltose [lysosome]

5508. (reversible)
   maltose [lysosome] → maltose [cytosol]

5509. HMR_8593
   androsterone [cytosol] → androsterone [extracellular]

5510. (reversible)
   androsterone [extracellular] → androsterone [cytosol]

5511. HMR_8594
   androsterone [cytosol] → androsterone [endoplasmic reticulum]

5512. (reversible)
   androsterone [endoplasmic reticulum] → androsterone [cytosol]

5513. HMR_8595
   limonene [cytosol] → limonene [extracellular]

5514. (reversible)
   limonene [extracellular] → limonene [cytosol]

5515. HMR_8597
   (-)-trans-carveol [cytosol] → (-)-trans-carveol [extracellular]

5516. (reversible)
   (-)-trans-carveol [extracellular] → (-)-trans-carveol [cytosol]

5517. HMR_8599
   perillyl alcohol [cytosol] → perillyl alcohol [extracellular]

5518. (reversible)
   perillyl alcohol [extracellular] → perillyl alcohol [cytosol]

5519. HMR_8600
   (+)-alpha-pinene [cytosol] → (+)-alpha-pinene [extracellular]

5520. (reversible)
   (+)-alpha-pinene [extracellular] → (+)-alpha-pinene [cytosol]

5521. HMR_8602
   alpha-pinene-oxide [cytosol] → alpha-pinene-oxide [extracellular]

5522. (reversible)
   alpha-pinene-oxide [extracellular] → alpha-pinene-oxide [cytosol]

5523. HMR_8636
   cytosine [cytosol] → cytosine [extracellular]
   Genes: SLC29A2

5524. (reversible)
   cytosine [extracellular] → cytosine [cytosol]
   Genes: SLC29A2

5525. HMR_8678
   cortisol [cytosol] → cortisol [extracellular]

5526. (reversible)
   cortisol [extracellular] → cortisol [cytosol]

5527. HMR_1997
   cortisol [cytosol] → cortisol [mitochondria]

5528. (reversible)
   cortisol [mitochondria] → cortisol [cytosol]

5529. HMR_1998
   cortisol [cytosol] → cortisol [endoplasmic reticulum]

5530. (reversible)
   cortisol [endoplasmic reticulum] → cortisol [cytosol]

5531. HMR_8679
   corticosterone [cytosol] → corticosterone [extracellular]

5532. (reversible)
   corticosterone [extracellular] → corticosterone [cytosol]

5533. HMR_8680
   corticosterone [cytosol] → corticosterone [mitochondria]

5534. (reversible)
   corticosterone [mitochondria] → corticosterone [cytosol]

5535. HMR_8681
   corticosterone [cytosol] → corticosterone [endoplasmic reticulum]

5536. (reversible)
   corticosterone [endoplasmic reticulum] → corticosterone [cytosol]

5537. HMR_8696
   beta-carotene [cytosol] → beta-carotene [extracellular]

5538. (reversible)
   beta-carotene [extracellular] → beta-carotene [cytosol]

5539. HMR_8797
   phenylacetylglutamine [cytosol] → phenylacetylglutamine [extracellular]

5540. (reversible)
   phenylacetylglutamine [extracellular] → phenylacetylglutamine [cytosol]

5541. HMR_8798
   phenylacetylglycine [cytosol] → phenylacetylglycine [extracellular]

5542. (reversible)
   phenylacetylglycine [extracellular] → phenylacetylglycine [cytosol]

5543. HMR_8846
   dehydroascorbic acid [cytosol] → dehydroascorbic acid [extracellular]
   Genes: SLC2A3 or SLC2A1 or SLC2A4

5544. (reversible)
   dehydroascorbic acid [extracellular] → dehydroascorbic acid [cytosol]
   Genes: SLC2A3 or SLC2A1 or SLC2A4

5545. HMR_8850
   ATP [cytosol] + H2O [cytosol] + testosterone glucuronide [cytosol] → ADP [cytosol] + H+ [cytosol] + Pi [cytosol] + testosterone glucuronide [extracellular]
   Genes: ABCC1

5546. HMR_8852
   testosterone [cytosol] → testosterone [extracellular]

5547. (reversible)
   testosterone [extracellular] → testosterone [cytosol]

5548. HMR_7956
   testosterone [cytosol] → testosterone [endoplasmic reticulum]

5549. (reversible)
   testosterone [endoplasmic reticulum] → testosterone [cytosol]

5550. HMR_8854
   thromboxane A2 [cytosol] → thromboxane A2 [extracellular]

5551. (reversible)
   thromboxane A2 [extracellular] → thromboxane A2 [cytosol]

5552. HMR_8855
   thromboxane A2 [cytosol] → thromboxane A2 [endoplasmic reticulum]

5553. (reversible)
   thromboxane A2 [endoplasmic reticulum] → thromboxane A2 [cytosol]

5554. HMR_8863
   12-hydroxydodecanoic acid [cytosol] → 12-hydroxydodecanoic acid [extracellular]

5555. (reversible)
   12-hydroxydodecanoic acid [extracellular] → 12-hydroxydodecanoic acid [cytosol]

5556. HMR_8864
   14-hydroxytetradecanoic acid [cytosol] → 14-hydroxytetradecanoic acid [extracellular]

5557. (reversible)
   14-hydroxytetradecanoic acid [extracellular] → 14-hydroxytetradecanoic acid [cytosol]

5558. HMR_8865
   16-hydroxyhexadecanoic acid [cytosol] → 16-hydroxyhexadecanoic acid [extracellular]

5559. (reversible)
   16-hydroxyhexadecanoic acid [extracellular] → 16-hydroxyhexadecanoic acid [cytosol]

5560. HMR_8866
   19-hydroxytestosterone [cytosol] → 19-hydroxytestosterone [extracellular]

5561. (reversible)
   19-hydroxytestosterone [extracellular] → 19-hydroxytestosterone [cytosol]

5562. Omega Hydroxy Testosterone Transport
   19-hydroxytestosterone [cytosol] → 19-hydroxytestosterone [endoplasmic reticulum]

5563. Omega Hydroxy Testosterone Transport (reversible)
   19-hydroxytestosterone [endoplasmic reticulum] → 19-hydroxytestosterone [cytosol]

5564. HMR_8869
   aflatoxin B1-exo-8,9-epoxide [cytosol] → aflatoxin B1-exo-8,9-epoxide [extracellular]

5565. (reversible)
   aflatoxin B1-exo-8,9-epoxide [extracellular] → aflatoxin B1-exo-8,9-epoxide [cytosol]

5566. HMR_8870
   estradiol-17beta [cytosol] → estradiol-17beta [extracellular]

5567. (reversible)
   estradiol-17beta [extracellular] → estradiol-17beta [cytosol]

5568. HMR_7969
   estradiol-17beta [cytosol] → estradiol-17beta [endoplasmic reticulum]

5569. (reversible)
   estradiol-17beta [endoplasmic reticulum] → estradiol-17beta [cytosol]

5570. HMR_8873
   IV3NeuAc,III3Fuc-nLc4Cer [cytosol] → IV3NeuAc,III3Fuc-nLc4Cer [extracellular]

5571. (reversible)
   IV3NeuAc,III3Fuc-nLc4Cer [extracellular] → IV3NeuAc,III3Fuc-nLc4Cer [cytosol]

5572. HMR_8874
   IV3NeuAc,III3Fuc-nLc4Cer [cytosol] → IV3NeuAc,III3Fuc-nLc4Cer [Golgi apparatus]

5573. (reversible)
   IV3NeuAc,III3Fuc-nLc4Cer [Golgi apparatus] → IV3NeuAc,III3Fuc-nLc4Cer [cytosol]

5574. HMR_8878
   globoside [cytosol] → globoside [extracellular]

5575. (reversible)
   globoside [extracellular] → globoside [cytosol]

5576. HMR_8203
   globoside [cytosol] → globoside [lysosome]

5577. (reversible)
   globoside [lysosome] → globoside [cytosol]

5578. HMR_8881
   GD1beta [cytosol] → GD1beta [extracellular]

5579. (reversible)
   GD1beta [extracellular] → GD1beta [cytosol]

5580. HMR_8880
   GD1beta [cytosol] → GD1beta [Golgi apparatus]

5581. (reversible)
   GD1beta [Golgi apparatus] → GD1beta [cytosol]

5582. HMR_8883
   GD1c [cytosol] → GD1c [extracellular]

5583. (reversible)
   GD1c [extracellular] → GD1c [cytosol]

5584. HMR_8882
   GD1c [cytosol] → GD1c [Golgi apparatus]

5585. (reversible)
   GD1c [Golgi apparatus] → GD1c [cytosol]

5586. HMR_8896
   GP1calpha [cytosol] → GP1calpha [extracellular]

5587. (reversible)
   GP1calpha [extracellular] → GP1calpha [cytosol]

5588. HMR_8895
   GP1calpha [cytosol] → GP1calpha [Golgi apparatus]

5589. (reversible)
   GP1calpha [Golgi apparatus] → GP1calpha [cytosol]

5590. HMR_8898
   GP1c [cytosol] → GP1c [extracellular]

5591. (reversible)
   GP1c [extracellular] → GP1c [cytosol]

5592. HMR_8897
   GP1c [cytosol] → GP1c [Golgi apparatus]

5593. (reversible)
   GP1c [Golgi apparatus] → GP1c [cytosol]

5594. HMR_8899
   GQ1balpha [cytosol] → GQ1balpha [extracellular]

5595. (reversible)
   GQ1balpha [extracellular] → GQ1balpha [cytosol]

5596. HMR_8900
   GQ1balpha [cytosol] → GQ1balpha [Golgi apparatus]

5597. (reversible)
   GQ1balpha [Golgi apparatus] → GQ1balpha [cytosol]

5598. HMR_8901
   GQ1b [cytosol] → GQ1b [extracellular]

5599. (reversible)
   GQ1b [extracellular] → GQ1b [cytosol]

5600. HMR_8902
   GQ1b [cytosol] → GQ1b [Golgi apparatus]

5601. (reversible)
   GQ1b [Golgi apparatus] → GQ1b [cytosol]

5602. HMR_8903
   GT1a [cytosol] → GT1a [extracellular]

5603. (reversible)
   GT1a [extracellular] → GT1a [cytosol]

5604. HMR_8904
   GT1a [cytosol] → GT1a [Golgi apparatus]

5605. (reversible)
   GT1a [Golgi apparatus] → GT1a [cytosol]

5606. HMR_8905
   4-hydroxy-17beta-estradiol [cytosol] → 4-hydroxy-17beta-estradiol [extracellular]

5607. (reversible)
   4-hydroxy-17beta-estradiol [extracellular] → 4-hydroxy-17beta-estradiol [cytosol]

5608. HMR 2087
   4-hydroxy-17beta-estradiol [cytosol] → 4-hydroxy-17beta-estradiol [lysosome]

5609. (reversible)
   4-hydroxy-17beta-estradiol [lysosome] → 4-hydroxy-17beta-estradiol [cytosol]

5610. HMR_8906
   4-hydroxy-17beta-estradiol [cytosol] → 4-hydroxy-17beta-estradiol [endoplasmic reticulum]

5611. (reversible)
   4-hydroxy-17beta-estradiol [endoplasmic reticulum] → 4-hydroxy-17beta-estradiol [cytosol]

5612. HMR_8907
   4-hydroxyphenylacetate [cytosol] → 4-hydroxyphenylacetate [extracellular]

5613. (reversible)
   4-hydroxyphenylacetate [extracellular] → 4-hydroxyphenylacetate [cytosol]

5614. HMR_8922
   2 ATP [cytosol] + 2 H2O [cytosol] + 3 L-metanephrine [cytosol] → 2 ADP [cytosol] + 2 H+ [cytosol] + 3 L-metanephrine [extracellular] + 2 Pi [cytosol]

5615. Transport of Metanephrine
   L-metanephrine [extracellular] → L-metanephrine [cytosol]

5616. Metanephrine Secretion via Secretory Vesicle (ATP Driven), EC 1.1.1.37
   ATP [cytosol] + H2O [cytosol] + L-metanephrine [cytosol] → ADP [cytosol] + H+ [cytosol] + L-metanephrine [extracellular] + Pi [cytosol]

5617. Transport of Metanephrine (reversible)
   L-metanephrine [cytosol] → L-metanephrine [extracellular]

5618. HMR_8923
   ATP [cytosol] + H2O [cytosol] + phylloquinone [extracellular] → ADP [cytosol] + H+ [cytosol] + phylloquinone [cytosol] + Pi [cytosol]

5619. Transport of Vitamin K into Lymph
   phylloquinone [cytosol] → phylloquinone [extracellular]

5620. HMR_8927
   (1R,2S)-naphthalene 1,2-oxide [cytosol] → (1R,2S)-naphthalene 1,2-oxide [extracellular]

5621. (reversible)
   (1R,2S)-naphthalene 1,2-oxide [extracellular] → (1R,2S)-naphthalene 1,2-oxide [cytosol]

5622. HMR_8929
   D-proline [extracellular] + H+ [extracellular] → D-proline [cytosol] + H+ [cytosol]
   Genes: SLC36A1

5623. HMR_8928
   D-proline [cytosol] + H+ [cytosol] → D-proline [lysosome] + H+ [lysosome]
   Genes: SLC36A1

5624. (reversible)
   D-proline [lysosome] + H+ [lysosome] → D-proline [cytosol] + H+ [cytosol]
   Genes: SLC36A1

5625. D-Proline Transport, Extracellular
   D-proline [cytosol] → D-proline [extracellular]

5626. D-Proline Transport, Extracellular (reversible)
   D-proline [extracellular] → D-proline [cytosol]

5627. HMR_8931
   progesterone [cytosol] → progesterone [extracellular]

5628. (reversible)
   progesterone [extracellular] → progesterone [cytosol]

5629. HMR_9173
   XTP [cytosol] → XTP [extracellular]

5630. (reversible)
   XTP [extracellular] → XTP [cytosol]

5631. HMR 9175
   itaconate [cytosol] → itaconate [extracellular]

5632. (reversible)
   itaconate [extracellular] → itaconate [cytosol]

5633. HMR 9174
   itaconate [cytosol] → itaconate [mitochondria]

5634. (reversible)
   itaconate [mitochondria] → itaconate [cytosol]

5635. HMR 9176
   estriol [cytosol] → estriol [extracellular]

5636. (reversible)
   estriol [extracellular] → estriol [cytosol]

5637. HMR_7983
   estriol [cytosol] → estriol [endoplasmic reticulum]

5638. (reversible)
   estriol [endoplasmic reticulum] → estriol [cytosol]

5639. Transport of Estriol
   ATP [cytosol] + estriol [cytosol] + H2O [cytosol] → ADP [cytosol] + estriol [extracellular] + H+ [cytosol] + Pi [cytosol]

5640. HMR 9178
   etiocholanolone [cytosol] → etiocholanolone [extracellular]

5641. (reversible)
   etiocholanolone [extracellular] → etiocholanolone [cytosol]

5642. HMR 9177
   etiocholanolone [cytosol] → etiocholanolone [endoplasmic reticulum]

5643. Transport of 3Alpha-Hydroxy-5Beta-Androstan-17-One, Endoplasmatic Reticulum
   ATP [cytosol] + etiocholanolone [endoplasmic reticulum] + H2O [cytosol] → ADP [cytosol] + etiocholanolone [cytosol] + H+ [cytosol] + Pi [cytosol]

5644. Transport of 3Alpha-Hydroxy-5Beta-Androstan-17-One, Extracellular (No1)
   ATP [cytosol] + etiocholanolone [cytosol] + H2O [cytosol] + 9.4162e-05 prot_P08183 [extracellular] → ADP [cytosol] + etiocholanolone [extracellular] + H+ [cytosol] + Pi [cytosol]
   Genes: ABCB1

5645. (reversible)
   etiocholanolone [endoplasmic reticulum] → etiocholanolone [cytosol]

5646. HMR 9180
   D-ornithine [cytosol] → D-ornithine [extracellular]

5647. (reversible)
   D-ornithine [extracellular] → D-ornithine [cytosol]

5648. HMR 9179
   D-ornithine [cytosol] → D-ornithine [peroxisome]

5649. Transport of Ornithine, Peroxisomal
   D-ornithine [peroxisome] + H+ [cytosol] → D-ornithine [cytosol] + H+ [peroxisome]

5650. Transport of Ornithine, Extracellular Space
   D-ornithine [cytosol] + H+ [extracellular] → D-ornithine [extracellular] + H+ [cytosol]

5651. Transport of Ornithine, Extracellular Space (reversible)
   D-ornithine [extracellular] + H+ [cytosol] → D-ornithine [cytosol] + H+ [extracellular]

5652. Transport of Ornithine, Peroxisomal (reversible)
   D-ornithine [cytosol] + H+ [peroxisome] → D-ornithine [peroxisome] + H+ [cytosol]

5653. (reversible)
   D-ornithine [peroxisome] → D-ornithine [cytosol]

5654. HMR_9182
   D-arginine [cytosol] → D-arginine [extracellular]

5655. (reversible)
   D-arginine [extracellular] → D-arginine [cytosol]

5656. HMR_9181
   D-arginine [cytosol] → D-arginine [peroxisome]

5657. (reversible)
   D-arginine [peroxisome] → D-arginine [cytosol]

5658. HMR_9183
   ADP-glucose [cytosol] → ADP-glucose [extracellular]

5659. (reversible)
   ADP-glucose [extracellular] → ADP-glucose [cytosol]

5660. HMR 9184
   ADP-mannose [cytosol] → ADP-mannose [extracellular]

5661. (reversible)
   ADP-mannose [extracellular] → ADP-mannose [cytosol]

5662. HMR 9185
   D-ribulose [cytosol] → D-ribulose [extracellular]

5663. (reversible)
   D-ribulose [extracellular] → D-ribulose [cytosol]

5664. HMR 9187
   glucose-1,6-bisphosphate [cytosol] → glucose-1,6-bisphosphate [extracellular]

5665. (reversible)
   glucose-1,6-bisphosphate [extracellular] → glucose-1,6-bisphosphate [cytosol]

5666. HMR 9188
   hyodeoxycholate [cytosol] → hyodeoxycholate [extracellular]

5667. (reversible)
   hyodeoxycholate [extracellular] → hyodeoxycholate [cytosol]

5668. Bile salt transport (hyodeoxycholic acid)
   hyodeoxycholate [cytosol] → hyodeoxycholate [endoplasmic reticulum]

5669. Bile salt transport (hyodeoxycholic acid) (reversible)
   hyodeoxycholate [endoplasmic reticulum] → hyodeoxycholate [cytosol]

5670. HMR 9189
   glycodeoxycholate [cytosol] → glycodeoxycholate [extracellular]

5671. (reversible)
   glycodeoxycholate [extracellular] → glycodeoxycholate [cytosol]

5672. HMR_9193
   agmatine [cytosol] → agmatine [extracellular]
   Genes: SLC22A2

5673. (reversible)
   agmatine [extracellular] → agmatine [cytosol]
   Genes: SLC22A2

5674. HMR_9194
   agmatine [cytosol] → agmatine [mitochondria]

5675. (reversible)
   agmatine [mitochondria] → agmatine [cytosol]

5676. HMR_9195
   creatinine [cytosol] → creatinine [extracellular]
   Genes: SLC22A2

5677. HMR 9619
   creatinine [extracellular] + H+ [extracellular] → creatinine [cytosol] + H+ [cytosol]
   Genes: SLC47A1 or SLC47A2

5678. (reversible)
   creatinine [extracellular] → creatinine [cytosol]
   Genes: SLC22A2

5679. HMR 9635
   gpi_sig [cytosol] → gpi_sig [extracellular]

5680. (reversible)
   gpi_sig [extracellular] → gpi_sig [cytosol]

5681. (reversible)
   gpi_sig [cytosol] → gpi_sig [endoplasmic reticulum]

5682. HMR 9629
   gpi_sig [endoplasmic reticulum] → gpi_sig [cytosol]

5683. HMR_9636
   L-iduronic acid [cytosol] → L-iduronic acid [extracellular]

5684. HMR_9637
   5-deoxyadenosine [cytosol] → 5-deoxyadenosine [extracellular]

5685. (reversible)
   5-deoxyadenosine [extracellular] → 5-deoxyadenosine [cytosol]

5686. HMR 9638
   4-aminobutanal [cytosol] → 4-aminobutanal [extracellular]

5687. (reversible)
   4-aminobutanal [extracellular] → 4-aminobutanal [cytosol]

5688. HMR 9639
   alloxan [cytosol] → alloxan [extracellular]

5689. (reversible)
   alloxan [extracellular] → alloxan [cytosol]

5690. HMR 9640
   LacCer pool [cytosol] → LacCer pool [extracellular]

5691. (reversible)
   LacCer pool [extracellular] → LacCer pool [cytosol]

5692. HMR_8202
   LacCer pool [cytosol] → LacCer pool [lysosome]

5693. (reversible)
   LacCer pool [lysosome] → LacCer pool [cytosol]

5694. HMR_8145
   LacCer pool [cytosol] → LacCer pool [Golgi apparatus]

5695. (reversible)
   LacCer pool [Golgi apparatus] → LacCer pool [cytosol]

5696. (reversible)
   LacCer pool [cytosol] → LacCer pool [endoplasmic reticulum]

5697. HMR 9627
   LacCer pool [endoplasmic reticulum] → LacCer pool [cytosol]

5698. HMR_9641
   sphingosine [cytosol] → sphingosine [extracellular]

5699. (reversible)
   sphingosine [extracellular] → sphingosine [cytosol]

5700. HMR_0798
   sphingosine [cytosol] → sphingosine [lysosome]

5701. (reversible)
   sphingosine [lysosome] → sphingosine [cytosol]

5702. HMR_8236
   sphingosine [cytosol] → sphingosine [endoplasmic reticulum]

5703. (reversible)
   sphingosine [endoplasmic reticulum] → sphingosine [cytosol]

5704. Sphingosine Intracellular Transport
   sphingosine [cytosol] → sphingosine [nucleus]

5705. Sphingosine Intracellular Transport (reversible)
   sphingosine [nucleus] → sphingosine [cytosol]

5706. Sphingosine Intracellular Transport
   sphingosine [cytosol] → sphingosine [Golgi apparatus]

5707. Sphingosine Intracellular Transport (reversible)
   sphingosine [Golgi apparatus] → sphingosine [cytosol]

5708. HMR 9642
   ADP-ribose-2-phosphate [cytosol] → ADP-ribose-2-phosphate [extracellular]

5709. (reversible)
   ADP-ribose-2-phosphate [extracellular] → ADP-ribose-2-phosphate [cytosol]

5710. HMR_9643
   G00040 [cytosol] → G00040 [extracellular]

5711. (reversible)
   G00040 [extracellular] → G00040 [cytosol]

5712. HMR 9644
   G00079 [cytosol] → G00079 [extracellular]

5713. (reversible)
   G00079 [extracellular] → G00079 [cytosol]

5714. HMR_9645
   G00082 [cytosol] → G00082 [extracellular]

5715. (reversible)
   G00082 [extracellular] → G00082 [cytosol]

5716. HMR 9647
   V3(NeuAc)2-Gb5Cer [cytosol] → V3(NeuAc)2-Gb5Cer [extracellular]

5717. (reversible)
   V3(NeuAc)2-Gb5Cer [extracellular] → V3(NeuAc)2-Gb5Cer [cytosol]

5718. HMR 9648
   n5m2masn [cytosol] → n5m2masn [extracellular]

5719. (reversible)
   n5m2masn [extracellular] → n5m2masn [cytosol]

5720. (reversible)
   n5m2masn [cytosol] → n5m2masn [Golgi apparatus]

5721. HMR 9667
   n5m2masn [Golgi apparatus] → n5m2masn [cytosol]

5722. HMR_9651
   G00086 [cytosol] → G00086 [extracellular]

5723. (reversible)
   G00086 [extracellular] → G00086 [cytosol]

5724. HMR_9653
   dgpi_prot heparan sulfate [cytosol] → dgpi_prot heparan sulfate [extracellular]

5725. (reversible)
   dgpi_prot heparan sulfate [extracellular] → dgpi_prot heparan sulfate [cytosol]

5726. (reversible)
   dgpi_prot heparan sulfate [cytosol] → dgpi_prot heparan sulfate [endoplasmic reticulum]

5727. HMR_9633
   dgpi_prot heparan sulfate [endoplasmic reticulum] → dgpi_prot heparan sulfate [cytosol]

5728. HMR_9654
   dem2emgacpail_prot heparan sulfate [cytosol] → dem2emgacpail_prot heparan sulfate [extracellular]

5729. (reversible)
   dem2emgacpail_prot heparan sulfate [extracellular] → dem2emgacpail_prot heparan sulfate [cytosol]

5730. (reversible)
   dem2emgacpail_prot heparan sulfate [cytosol] → dem2emgacpail_prot heparan sulfate [endoplasmic reticulum]

5731. HMR_9632
   dem2emgacpail_prot heparan sulfate [endoplasmic reticulum] → dem2emgacpail_prot heparan sulfate [cytosol]

5732. HMR_9655
   glcnac-alpha-1,4-core 2 [cytosol] → glcnac-alpha-1,4-core 2 [extracellular]

5733. (reversible)
   glcnac-alpha-1,4-core 2 [extracellular] → glcnac-alpha-1,4-core 2 [cytosol]

5734. (reversible)
   glcnac-alpha-1,4-core 2 [cytosol] → glcnac-alpha-1,4-core 2 [Golgi apparatus]

5735. HMR_9668
   glcnac-alpha-1,4-core 2 [Golgi apparatus] → glcnac-alpha-1,4-core 2 [cytosol]

5736. HMR 9656
   4-hydroxyretinoic acid [cytosol] → 4-hydroxyretinoic acid [extracellular]

5737. (reversible)
   4-hydroxyretinoic acid [extracellular] → 4-hydroxyretinoic acid [cytosol]

5738. 4-Hydroxyretinoic Acid Transport, Nuclear
   4-hydroxyretinoic acid [cytosol] → 4-hydroxyretinoic acid [nucleus]

5739. 4-Hydroxyretinoic Acid Transport, Nuclear (reversible)
   4-hydroxyretinoic acid [nucleus] → 4-hydroxyretinoic acid [cytosol]

5740. HMR 9657
   3-deoxy-D-glycero-D-galacto-2-nonulosonic acid [cytosol] → 3-deoxy-D-glycero-D-galacto-2-nonulosonic acid [extracellular]

5741. (reversible)
   3-deoxy-D-glycero-D-galacto-2-nonulosonic acid [extracellular] → 3-deoxy-D-glycero-D-galacto-2-nonulosonic acid [cytosol]

5742. HMR 9658
   m3gacpail_prot heparan sulfate [cytosol] → m3gacpail_prot heparan sulfate [extracellular]

5743. (reversible)
   m3gacpail_prot heparan sulfate [extracellular] → m3gacpail_prot heparan sulfate [cytosol]

5744. (reversible)
   m3gacpail_prot heparan sulfate [cytosol] → m3gacpail_prot heparan sulfate [endoplasmic reticulum]

5745. HMR 9630
   m3gacpail_prot heparan sulfate [endoplasmic reticulum] → m3gacpail_prot heparan sulfate [cytosol]

5746. HMR_9659
   eumelanin [cytosol] → eumelanin [extracellular]

5747. (reversible)
   eumelanin [extracellular] → eumelanin [cytosol]

5748. HMR 9660
   core 5 [cytosol] → core 5 [extracellular]

5749. (reversible)
   core 5 [extracellular] → core 5 [cytosol]

5750. (reversible)
   core 5 [cytosol] → core 5 [Golgi apparatus]

5751. HMR 9669
   core 5 [Golgi apparatus] → core 5 [cytosol]

5752. Core5 (Mucin O-Glycan) Export
   core 5 [Golgi apparatus] → core 5 [extracellular]

5753. HMR 9661
   core 7 [cytosol] → core 7 [extracellular]

5754. (reversible)
   core 7 [extracellular] → core 7 [cytosol]

5755. (reversible)
   core 7 [cytosol] → core 7 [Golgi apparatus]

5756. HMR 9670
   core 7 [Golgi apparatus] → core 7 [cytosol]

5757. Core7 (Mucin O-Glycan) Export
   core 7 [Golgi apparatus] → core 7 [extracellular]

5758. HMR 9662
   core 8 [cytosol] → core 8 [extracellular]

5759. (reversible)
   core 8 [extracellular] → core 8 [cytosol]

5760. (reversible)
   core 8 [cytosol] → core 8 [Golgi apparatus]

5761. HMR 9671
   core 8 [Golgi apparatus] → core 8 [cytosol]

5762. Core8 (Mucin O-Glycan) Export
   core 8 [Golgi apparatus] → core 8 [extracellular]

5763. HMR 9663
   mem2emgacpail_prot heparan sulfate [cytosol] → mem2emgacpail_prot heparan sulfate [extracellular]

5764. (reversible)
   mem2emgacpail_prot heparan sulfate [extracellular] → mem2emgacpail_prot heparan sulfate [cytosol]

5765. (reversible)
   mem2emgacpail_prot heparan sulfate [cytosol] → mem2emgacpail_prot heparan sulfate [endoplasmic reticulum]

5766. HMR 9631
   mem2emgacpail_prot heparan sulfate [endoplasmic reticulum] → mem2emgacpail_prot heparan sulfate [cytosol]

5767. HMR 9720
   dolichol [cytosol] → dolichol [extracellular]

5768. HMR_9728
   glycogen [cytosol] → glycogen [extracellular]

5769. (reversible)
   glycogen [extracellular] → glycogen [cytosol]

5770. HMR_9731
   glycophosphatidylinositol-(GPI)-anchored-protein-precursor [cytosol] → glycophosphatidylinositol-(GPI)-anchored-protein-precursor [extracellular]

5771. (reversible)
   glycophosphatidylinositol-(GPI)-anchored-protein-precursor [extracellular] → glycophosphatidylinositol-(GPI)-anchored-protein-precursor [cytosol]

5772. (reversible)
   glycophosphatidylinositol-(GPI)-anchored-protein-precursor [cytosol] → glycophosphatidylinositol-(GPI)-anchored-protein-precursor [endoplasmic reticulum]

5773. HMR_9732
   glycophosphatidylinositol-(GPI)-anchored-protein-precursor [endoplasmic reticulum] → glycophosphatidylinositol-(GPI)-anchored-protein-precursor [cytosol]

5774. HMR_4312
   D-glucitol [cytosol] → D-glucitol [extracellular]
   Genes: ARCN1 or COPE or COPA or COPB1 or COPG2 or COPG1 or COPB2

5775. (reversible)
   D-glucitol [extracellular] → D-glucitol [cytosol]
   Genes: ARCN1 or COPE or COPA or COPB1 or COPG2 or COPG1 or COPB2

5776. HMR_4314
   D-glucitol [cytosol] → D-glucitol [lysosome]
   Genes: ARCN1 or COPE or COPA or COPB1 or COPG2 or COPG1 or COPB2

5777. (reversible)
   D-glucitol [lysosome] → D-glucitol [cytosol]
   Genes: ARCN1 or COPE or COPA or COPB1 or COPG2 or COPG1 or COPB2

5778. HMR_4313
   D-glucitol [cytosol] → D-glucitol [Golgi apparatus]
   Genes: ARCN1 or COPE or COPA or COPB1 or COPG2 or COPG1 or COPB2

5779. (reversible)
   D-glucitol [Golgi apparatus] → D-glucitol [cytosol]
   Genes: ARCN1 or COPE or COPA or COPB1 or COPG2 or COPG1 or COPB2

5780. HMR 0166
   pentanoyl-CoA [cytosol] → pentanoyl-CoA [mitochondria]

5781. (reversible)
   pentanoyl-CoA [mitochondria] → pentanoyl-CoA [cytosol]

5782. HMR 0172
   heptanoyl-CoA [cytosol] → heptanoyl-CoA [mitochondria]

5783. (reversible)
   heptanoyl-CoA [mitochondria] → heptanoyl-CoA [cytosol]

5784. HMR_0175
   octanoyl-CoA [cytosol] → octanoyl-CoA [mitochondria]

5785. (reversible)
   octanoyl-CoA [mitochondria] → octanoyl-CoA [cytosol]

5786. Fatty Acid Intracellular Transport
   octanoyl-CoA [cytosol] → octanoyl-CoA [peroxisome]

5787. Fatty Acid Intracellular Transport (reversible)
   octanoyl-CoA [peroxisome] → octanoyl-CoA [cytosol]

5788. HMR 0178
   nonanoyl-CoA [cytosol] → nonanoyl-CoA [mitochondria]

5789. (reversible)
   nonanoyl-CoA [mitochondria] → nonanoyl-CoA [cytosol]

5790. HMR 0182
   decanoyl-CoA [cytosol] → decanoyl-CoA [mitochondria]

5791. (reversible)
   decanoyl-CoA [mitochondria] → decanoyl-CoA [cytosol]

5792. HMR 0185
   undecanoyl-CoA [cytosol] → undecanoyl-CoA [mitochondria]

5793. (reversible)
   undecanoyl-CoA [mitochondria] → undecanoyl-CoA [cytosol]

5794. HMR_0578
   acyl-CoA pool [cytosol] → acyl-CoA pool [mitochondria]

5795. HMR 0587
   CL pool [cytosol] → CL pool [mitochondria]

5796. (reversible)
   CL pool [mitochondria] → CL pool [cytosol]

5797. HMR 0962
   5(S)-HPETE [cytosol] → 5(S)-HPETE [mitochondria]

5798. (reversible)
   5(S)-HPETE [mitochondria] → 5(S)-HPETE [cytosol]

5799. Transport of 5-HPETE into the Enterocytes
   2 5(S)-HPETE [cytosol] → 2 5(S)-HPETE [endoplasmic reticulum]
   Genes: FABP1

5800. Transport of 5-HPETE into the Enterocytes (reversible)
   2 5(S)-HPETE [endoplasmic reticulum] → 2 5(S)-HPETE [cytosol]
   Genes: FABP1

5801. Transport of 5(S)-HPETE, Active Transport, EC 3.1.1.4
   5(S)-HPETE [cytosol] + ATP [cytosol] + H2O [cytosol] → ADP [cytosol] + H+ [cytosol] + Pi [cytosol] + 5(S)-HPETE [extracellular]

5802. Transport of 5(S)-HPETE, Diffusion (reversible), EC 3.1.1.4
   5(S)-HPETE [extracellular] → 5(S)-HPETE [cytosol]

5803. Transport of 5(S)-HPETE, Diffusion, EC 3.1.1.4
   5(S)-HPETE [cytosol] → 5(S)-HPETE [extracellular]

5804. HMR_1145
   5-oxo-6-trans-LTB4 [cytosol] → 5-oxo-6-trans-LTB4 [mitochondria]

5805. (reversible)
   5-oxo-6-trans-LTB4 [mitochondria] → 5-oxo-6-trans-LTB4 [cytosol]

5806. HMR_1144
   5-oxo-6-trans-LTB4 [cytosol] → 5-oxo-6-trans-LTB4 [peroxisome]

5807. (reversible)
   5-oxo-6-trans-LTB4 [peroxisome] → 5-oxo-6-trans-LTB4 [cytosol]

5808. HMR_1143
   5-oxo-6-trans-LTB4 [cytosol] → 5-oxo-6-trans-LTB4 [endoplasmic reticulum]

5809. (reversible)
   5-oxo-6-trans-LTB4 [endoplasmic reticulum] → 5-oxo-6-trans-LTB4 [cytosol]

5810. HMR_1173
   3-oxo-10(R)-hydroxy-octadeca-(6E,8E,12Z)-trienoate [cytosol] → 3-oxo-10(R)-hydroxy-octadeca-(6E,8E,12Z)-trienoate [mitochondria]

5811. (reversible)
   3-oxo-10(R)-hydroxy-octadeca-(6E,8E,12Z)-trienoate [mitochondria] → 3-oxo-10(R)-hydroxy-octadeca-(6E,8E,12Z)-trienoate [cytosol]

5812. HMR_1172
   3-oxo-10(R)-hydroxy-octadeca-(6E,8E,12Z)-trienoate [cytosol] → 3-oxo-10(R)-hydroxy-octadeca-(6E,8E,12Z)-trienoate [peroxisome]

5813. (reversible)
   3-oxo-10(R)-hydroxy-octadeca-(6E,8E,12Z)-trienoate [peroxisome] → 3-oxo-10(R)-hydroxy-octadeca-(6E,8E,12Z)-trienoate [cytosol]

5814. HMR_1187
   5-oxo-(6E)-12-epi-LTB4 [cytosol] → 5-oxo-(6E)-12-epi-LTB4 [mitochondria]

5815. (reversible)
   5-oxo-(6E)-12-epi-LTB4 [mitochondria] → 5-oxo-(6E)-12-epi-LTB4 [cytosol]

5816. HMR_1188
   5-oxo-(6E)-12-epi-LTB4 [cytosol] → 5-oxo-(6E)-12-epi-LTB4 [peroxisome]

5817. (reversible)
   5-oxo-(6E)-12-epi-LTB4 [peroxisome] → 5-oxo-(6E)-12-epi-LTB4 [cytosol]

5818. HMR_1189
   5-oxo-(6E)-12-epi-LTB4 [cytosol] → 5-oxo-(6E)-12-epi-LTB4 [endoplasmic reticulum]

5819. (reversible)
   5-oxo-(6E)-12-epi-LTB4 [endoplasmic reticulum] → 5-oxo-(6E)-12-epi-LTB4 [cytosol]

5820. HMR_1215
   3-oxo-10(S)-hydroxy-octadeca-(6E,8E,12Z)-trienoate [cytosol] → 3-oxo-10(S)-hydroxy-octadeca-(6E,8E,12Z)-trienoate [mitochondria]

5821. (reversible)
   3-oxo-10(S)-hydroxy-octadeca-(6E,8E,12Z)-trienoate [mitochondria] → 3-oxo-10(S)-hydroxy-octadeca-(6E,8E,12Z)-trienoate [cytosol]

5822. HMR_1214
   3-oxo-10(S)-hydroxy-octadeca-(6E,8E,12Z)-trienoate [cytosol] → 3-oxo-10(S)-hydroxy-octadeca-(6E,8E,12Z)-trienoate [peroxisome]

5823. (reversible)
   3-oxo-10(S)-hydroxy-octadeca-(6E,8E,12Z)-trienoate [peroxisome] → 3-oxo-10(S)-hydroxy-octadeca-(6E,8E,12Z)-trienoate [cytosol]

5824. HMR 1243
   20-COOH-10,11-dihydro-LTB4 [cytosol] → 20-COOH-10,11-dihydro-LTB4 [mitochondria]

5825. (reversible)
   20-COOH-10,11-dihydro-LTB4 [mitochondria] → 20-COOH-10,11-dihydro-LTB4 [cytosol]

5826. HMR 1242
   20-COOH-10,11-dihydro-LTB4 [cytosol] → 20-COOH-10,11-dihydro-LTB4 [peroxisome]

5827. (reversible)
   20-COOH-10,11-dihydro-LTB4 [peroxisome] → 20-COOH-10,11-dihydro-LTB4 [cytosol]

5828. HMR 1284
   10,11-dihydro-12-epi-LTB4 [cytosol] → 10,11-dihydro-12-epi-LTB4 [mitochondria]

5829. (reversible)
   10,11-dihydro-12-epi-LTB4 [mitochondria] → 10,11-dihydro-12-epi-LTB4 [cytosol]

5830. HMR 1283
   10,11-dihydro-12-epi-LTB4 [cytosol] → 10,11-dihydro-12-epi-LTB4 [peroxisome]

5831. (reversible)
   10,11-dihydro-12-epi-LTB4 [peroxisome] → 10,11-dihydro-12-epi-LTB4 [cytosol]

5832. HMR_1572
   HMG-CoA [cytosol] → HMG-CoA [mitochondria]

5833. (reversible)
   HMG-CoA [mitochondria] → HMG-CoA [cytosol]

5834. Hydroxymethylglutaryl Coenzyme A Reversible Peroxisomal Transport
   HMG-CoA [cytosol] → HMG-CoA [peroxisome]

5835. Hydroxymethylglutaryl Coenzyme A Reversible Peroxisomal Transport (reversible)
   HMG-CoA [peroxisome] → HMG-CoA [cytosol]

5836. HMR_1602
   5beta-cholestan-3alpha,7alpha,12alpha-triol [cytosol] → 5beta-cholestan-3alpha,7alpha,12alpha-triol [mitochondria]

5837. (reversible)
   5beta-cholestan-3alpha,7alpha,12alpha-triol [mitochondria] → 5beta-cholestan-3alpha,7alpha,12alpha-triol [cytosol]

5838. HMR_1809
   5beta-cholestan-3alpha,7alpha,12alpha-triol [cytosol] → 5beta-cholestan-3alpha,7alpha,12alpha-triol [endoplasmic reticulum]

5839. (reversible)
   5beta-cholestan-3alpha,7alpha,12alpha-triol [endoplasmic reticulum] → 5beta-cholestan-3alpha,7alpha,12alpha-triol [cytosol]

5840. HMR_1925
   cholesterol-STAR [cytosol] → cholesterol-STAR [mitochondria]

5841. (reversible)
   cholesterol-STAR [mitochondria] → cholesterol-STAR [cytosol]

5842. HMR_1936
   pregnenolone [cytosol] → pregnenolone [mitochondria]

5843. (reversible)
   pregnenolone [mitochondria] → pregnenolone [cytosol]

5844. HMR_1937
   pregnenolone [cytosol] → pregnenolone [endoplasmic reticulum]

5845. (reversible)
   pregnenolone [endoplasmic reticulum] → pregnenolone [cytosol]

5846. Transport of Pregnenolone, Extracellular (No1)
   ATP [cytosol] + H2O [cytosol] + pregnenolone [cytosol] + 9.4162e-05 prot_P08183 [extracellular] → ADP [cytosol] + H+ [cytosol] + Pi [cytosol] + pregnenolone [extracellular]
   Genes: ABCB1

5847. HMR_1994
   11-deoxycortisol [cytosol] → 11-deoxycortisol [mitochondria]

5848. HMR_2008
   11-deoxycorticosterone [cytosol] → 11-deoxycorticosterone [mitochondria]

5849. HMR_2065
   estrone-2,3-quinone [cytosol] → estrone-2,3-quinone [mitochondria]

5850. (reversible)
   estrone-2,3-quinone [mitochondria] → estrone-2,3-quinone [cytosol]

5851. HMR_2067
   estrone-2,3-quinone [cytosol] → estrone-2,3-quinone [peroxisome]

5852. (reversible)
   estrone-2,3-quinone [peroxisome] → estrone-2,3-quinone [cytosol]

5853. HMR_2066
   estrone-2,3-quinone [cytosol] → estrone-2,3-quinone [endoplasmic reticulum]

5854. (reversible)
   estrone-2,3-quinone [endoplasmic reticulum] → estrone-2,3-quinone [cytosol]

5855. HMR_2080
   estrone-3,4-quinone [cytosol] → estrone-3,4-quinone [mitochondria]

5856. (reversible)
   estrone-3,4-quinone [mitochondria] → estrone-3,4-quinone [cytosol]

5857. HMR_2082
   estrone-3,4-quinone [cytosol] → estrone-3,4-quinone [peroxisome]

5858. (reversible)
   estrone-3,4-quinone [peroxisome] → estrone-3,4-quinone [cytosol]

5859. HMR_2081
   estrone-3,4-quinone [cytosol] → estrone-3,4-quinone [endoplasmic reticulum]

5860. (reversible)
   estrone-3,4-quinone [endoplasmic reticulum] → estrone-3,4-quinone [cytosol]

5861. HMR_2094
   17beta-estradiol-3,4-quinone [cytosol] + H+ [inner mitochondria] → 17beta-estradiol-3,4-quinone [mitochondria] + H+ [mitochondria]

5862. HMR_2105
   17beta-estradiol-2,3-quinone [cytosol] → 17beta-estradiol-2,3-quinone [mitochondria]

5863. (reversible)
   17beta-estradiol-2,3-quinone [mitochondria] → 17beta-estradiol-2,3-quinone [cytosol]

5864. HMR_2104
   17beta-estradiol-2,3-quinone [cytosol] → 17beta-estradiol-2,3-quinone [peroxisome]

5865. (reversible)
   17beta-estradiol-2,3-quinone [peroxisome] → 17beta-estradiol-2,3-quinone [cytosol]

5866. HMR_2103
   17beta-estradiol-2,3-quinone [cytosol] → 17beta-estradiol-2,3-quinone [endoplasmic reticulum]

5867. (reversible)
   17beta-estradiol-2,3-quinone [endoplasmic reticulum] → 17beta-estradiol-2,3-quinone [cytosol]

5868. HMR_2116
   vitamin D3 [cytosol] + H+ [inner mitochondria] → H+ [mitochondria] + vitamin D3 [mitochondria]
   Genes: FOSL1

5869. Vitamin D3 Transport from Mitochondria
   vitamin D3 [mitochondria] → vitamin D3 [cytosol]

5870. Vitamin D3 Transport in Mitochondria
   vitamin D3 [cytosol] → vitamin D3 [mitochondria]

5871. HMR 2127
   calcitriol [cytosol] → calcitriol [mitochondria]

5872. (reversible)
   calcitriol [mitochondria] → calcitriol [cytosol]

5873. Tanslocation of 1-Alpha, 25-Dihydroxyvitamin D3 to Nucleus
   calcitriol [cytosol] → calcitriol [nucleus]

5874. Assumed Passive Diffusion into Extracellular Space
   calcitriol [cytosol] → calcitriol [extracellular]

5875. Transport As Vitamin D
   calcitriol [extracellular] → calcitriol [cytosol]
   Genes: NPC1L1 or SCARB1 or CD36

5876. (No1)
   calcitriol [mitochondria] + H+ [mitochondria] + NADPH [mitochondria] + O2 [mitochondria] + 0.039683 prot_Q07973 [extracellular] → calcitetrol [mitochondria] + H2O [mitochondria] + NADP+ [mitochondria]
   Genes: CYP24A1

5877. HMR_3746
   3-methyl-2-oxobutyrate [cytosol] → 3-methyl-2-oxobutyrate [mitochondria]

5878. (reversible)
   3-methyl-2-oxobutyrate [mitochondria] → 3-methyl-2-oxobutyrate [cytosol]

5879. 3-Methyl-2-Oxobutanoate Mitochondrial Transport via Proton Symport
   3-methyl-2-oxobutyrate [cytosol] + H+ [cytosol] → 3-methyl-2-oxobutyrate [mitochondria] + H+ [mitochondria]

5880. Transport of 3-Methyl-2-Oxobutanoate (reversible)
   3-methyl-2-oxobutyrate [cytosol] → 3-methyl-2-oxobutyrate [extracellular]

5881. Transport of 3-Methyl-2-Oxobutanoate
   3-methyl-2-oxobutyrate [extracellular] → 3-methyl-2-oxobutyrate [cytosol]

5882. HMR_3762
   2-methyl-3-oxopropanoate [cytosol] → 2-methyl-3-oxopropanoate [mitochondria]

5883. (reversible)
   2-methyl-3-oxopropanoate [mitochondria] → 2-methyl-3-oxopropanoate [cytosol]

5884. HMR_3818
   L-glutamate 5-semialdehyde [cytosol] → L-glutamate 5-semialdehyde [mitochondria]

5885. (reversible)
   L-glutamate 5-semialdehyde [mitochondria] → L-glutamate 5-semialdehyde [cytosol]

5886. HMR_3921
   L-cystathionine [cytosol] → L-cystathionine [mitochondria]

5887. (reversible)
   L-cystathionine [mitochondria] → L-cystathionine [cytosol]

5888. Transport of Cystine (reversible)
   L-cystathionine [cytosol] → L-cystathionine [extracellular]

5889. Transport of Cystine
   L-cystathionine [extracellular] → L-cystathionine [cytosol]

5890. HMR 4266
   nicotinamide D-ribonucleotide [cytosol] → nicotinamide D-ribonucleotide [mitochondria]

5891. (reversible)
   nicotinamide D-ribonucleotide [mitochondria] → nicotinamide D-ribonucleotide [cytosol]

5892. HMR_8789
   nicotinamide D-ribonucleotide [cytosol] → nicotinamide D-ribonucleotide [nucleus]

5893. (reversible)
   nicotinamide D-ribonucleotide [nucleus] → nicotinamide D-ribonucleotide [cytosol]

5894. HMR_4367
   3-phospho-D-glycerate [cytosol] → 3-phospho-D-glycerate [mitochondria]

5895. (reversible)
   3-phospho-D-glycerate [mitochondria] → 3-phospho-D-glycerate [cytosol]

5896. Transport of 3-Phospho-D-Glycerate (reversible)
   3-phospho-D-glycerate [cytosol] → 3-phospho-D-glycerate [extracellular]

5897. Transport of 3-Phospho-D-Glycerate
   3-phospho-D-glycerate [extracellular] → 3-phospho-D-glycerate [cytosol]

5898. HMR_4684
   phenylacetaldehyde [cytosol] + H+ [inner mitochondria] → H+ [mitochondria] + phenylacetaldehyde [mitochondria]

5899. Intracellular Transport of Pacald (reversible)
   phenylacetaldehyde [mitochondria] → phenylacetaldehyde [cytosol]

5900. Intracellular Transport of Pacald
   phenylacetaldehyde [cytosol] → phenylacetaldehyde [mitochondria]

5901. HMR_4720
   pantetheine [cytosol] → pantetheine [mitochondria]

5902. (reversible)
   pantetheine [mitochondria] → pantetheine [cytosol]

5903. HMR_4729
   N-pantothenoylcysteine [cytosol] → N-pantothenoylcysteine [mitochondria]

5904. (reversible)
   N-pantothenoylcysteine [mitochondria] → N-pantothenoylcysteine [cytosol]

5905. HMR_4743
   5-aminolevulinate [cytosol] → 5-aminolevulinate [mitochondria]